One subsystem of genome-scale metabolic model for Pseudomonas aeruginosa PAO1 (medeirosfilho1/Integration-paeruginosa), a genome-scale metabolic model of Pseudomonas aeruginosa PAO1: 1187 reactions and 48 genes (part 15 of 26).

662. Lipid A GlcNII C3-prime palmitoyltransferase (PC, outer leaflet of ourter membrane)
   Pseudomonas aeruginosa LPS common antigen||modified Lipid A|GlcNI-C2-C12:0-secondary-C12:0(2-OH)|GlcNI-C3-C10:0|GlcNII-C2prime-C12:0-secondary-C12:0|GlcNII-C3prime-C10:0|GlcNI-C1-AraN [extracellular] + 1,2-Dihexadecanoyl-sn-glycero-3-phosphocholine [periplasm] → Pseudomonas aeruginosa LPS common antigen||modified Lipid A|GlcNI-C2-C12:0-secondary-C12:0(2-OH)|GlcNI-C3-C10:0|GlcNII-C2prime-C12:0-secondary-C12:0|GlcNII-C3prime-C10:0-secondary-C16:0|GlcNI-C1-AraN [extracellular] + 2-Acyl-sn-glycero-3-phosphocholine hexadecanoyl [periplasm]
   Genes: PA1343
   Note: PROTEIN_ASSOCIATION: PagP
PROTEIN_CLASS: 2.3.1.-
SOURCE: Curation
DGR: null
DGR_ERROR: null
KEGG: null
METACYC: null
BIGG: null
IMO1056: null
KEGG_PATHWAY: null
METACYC_PATHWAY: null
MODELSEED_PATHWAY: null
REFERENCES: null

663. Lipid A GlcNII C3-prime palmitoyltransferase (PE, outer leaflet of ourter membrane)
   phosphatidylethanolamine dihexadecanoyl [periplasm] + Pseudomonas aeruginosa LPS common antigen||modified Lipid A|GlcNI-C2-C12:0-secondary-C12:0|GlcNI-C3-C10:0|GlcNII-C2prime-C12:0|GlcNII-C3prime-C10:0|no AraN [extracellular] → 2-Acyl-sn-glycero-3-phosphoethanolamine (n-C16:0) [periplasm] + Pseudomonas aeruginosa LPS common antigen||modified Lipid A|GlcNI-C2-C12:0-secondary-C12:0|GlcNI-C3-C10:0|GlcNII-C2prime-C12:0|GlcNII-C3prime-C10:0-secondary-C16:0|no AraN [extracellular]
   Genes: PA1343
   Note: PROTEIN_ASSOCIATION: PagP
PROTEIN_CLASS: 2.3.1.-
SOURCE: Curation
DGR: null
DGR_ERROR: null
KEGG: null
METACYC: null
BIGG: null
IMO1056: null
KEGG_PATHWAY: null
METACYC_PATHWAY: null
MODELSEED_PATHWAY: null
REFERENCES: null

664. Lipid A GlcNI C3 C10:0(3-OH) hydrolysis
   H2O [periplasm] + Pseudomonas aeruginosa LPS common antigen||modified Lipid A|GlcNI-C2-C12:0-secondary-C12:0|GlcNI-C3-C10:0|GlcNII-C2prime-C12:0|GlcNII-C3prime-C10:0-secondary-C16:0|no AraN [extracellular] → H+ [periplasm] + Pseudomonas aeruginosa LPS common antigen||modified Lipid A|GlcNI-C2-C12:0-secondary-C12:0|GlcNI-C3|GlcNII-C2prime-C12:0|GlcNII-C3prime-C10:0-secondary-C16:0|no AraN [extracellular] + (R)-3-hydroxydecanoate [periplasm]
   Genes: pagL [PA4661]
   Note: PROTEIN_ASSOCIATION: PagL
PROTEIN_CLASS: 3.1.-.-
SOURCE: Curation
DGR: null
DGR_ERROR: null
KEGG: null
METACYC: null
BIGG: null
IMO1056: null
KEGG_PATHWAY: null
METACYC_PATHWAY: null
MODELSEED_PATHWAY: null
REFERENCES: null

665. Lipid A GlcNII C3-prime palmitoyltransferase (PG, outer leaflet of ourter membrane)
   Phosphatidylglycerol dihexadecanoyl [periplasm] + Pseudomonas aeruginosa LPS common antigen||modified Lipid A|GlcNI-C2-C12:0-secondary-C12:0|GlcNI-C3-C10:0|GlcNII-C2prime-C12:0|GlcNII-C3prime-C10:0|no AraN [extracellular] → 2-Acyl-sn-glycero-3-phosphoglycerol hexadecanoyl [periplasm] + Pseudomonas aeruginosa LPS common antigen||modified Lipid A|GlcNI-C2-C12:0-secondary-C12:0|GlcNI-C3-C10:0|GlcNII-C2prime-C12:0|GlcNII-C3prime-C10:0-secondary-C16:0|no AraN [extracellular]
   Genes: PA1343
   Note: PROTEIN_ASSOCIATION: PagP
PROTEIN_CLASS: 2.3.1.-
SOURCE: Curation
DGR: null
DGR_ERROR: null
KEGG: null
METACYC: null
BIGG: null
IMO1056: null
KEGG_PATHWAY: null
METACYC_PATHWAY: null
MODELSEED_PATHWAY: null
REFERENCES: null

666. Lipid A GlcNII C3-prime palmitoyltransferase (PC, outer leaflet of ourter membrane)
   Pseudomonas aeruginosa LPS common antigen||modified Lipid A|GlcNI-C2-C12:0-secondary-C12:0|GlcNI-C3-C10:0|GlcNII-C2prime-C12:0|GlcNII-C3prime-C10:0|no AraN [extracellular] + 1,2-Dihexadecanoyl-sn-glycero-3-phosphocholine [periplasm] → Pseudomonas aeruginosa LPS common antigen||modified Lipid A|GlcNI-C2-C12:0-secondary-C12:0|GlcNI-C3-C10:0|GlcNII-C2prime-C12:0|GlcNII-C3prime-C10:0-secondary-C16:0|no AraN [extracellular] + 2-Acyl-sn-glycero-3-phosphocholine hexadecanoyl [periplasm]
   Genes: PA1343
   Note: PROTEIN_ASSOCIATION: PagP
PROTEIN_CLASS: 2.3.1.-
SOURCE: Curation
DGR: null
DGR_ERROR: null
KEGG: null
METACYC: null
BIGG: null
IMO1056: null
KEGG_PATHWAY: null
METACYC_PATHWAY: null
MODELSEED_PATHWAY: null
REFERENCES: null

667. Lipid A GlcNII C3-prime palmitoyltransferase (PE, outer leaflet of ourter membrane)
   phosphatidylethanolamine dihexadecanoyl [periplasm] + Pseudomonas aeruginosa LPS common antigen||modified Lipid A|GlcNI-C2-C12:0-secondary-C12:0(2-OH)|GlcNI-C3-C10:0|GlcNII-C2prime-C12:0-secondary-C12:0(2-OH)|GlcNII-C3prime-C10:0|no AraN [extracellular] → 2-Acyl-sn-glycero-3-phosphoethanolamine (n-C16:0) [periplasm] + Pseudomonas aeruginosa LPS common antigen||modified Lipid A|GlcNI-C2-C12:0-secondary-C12:0(2-OH)|GlcNI-C3-C10:0|GlcNII-C2prime-C12:0-secondary-C12:0(2-OH)|GlcNII-C3prime-C10:0-secondary-C16:0|no AraN [extracellular]
   Genes: PA1343
   Note: PROTEIN_ASSOCIATION: PagP
PROTEIN_CLASS: 2.3.1.-
SOURCE: Curation
DGR: null
DGR_ERROR: null
KEGG: null
METACYC: null
BIGG: null
IMO1056: null
KEGG_PATHWAY: null
METACYC_PATHWAY: null
MODELSEED_PATHWAY: null
REFERENCES: null

668. Lipid A GlcNI C3 C10:0(3-OH) hydrolysis
   H2O [periplasm] + Pseudomonas aeruginosa LPS common antigen||modified Lipid A|GlcNI-C2-C12:0-secondary-C12:0(2-OH)|GlcNI-C3-C10:0|GlcNII-C2prime-C12:0-secondary-C12:0(2-OH)|GlcNII-C3prime-C10:0-secondary-C16:0|no AraN [extracellular] → H+ [periplasm] + Pseudomonas aeruginosa LPS common antigen||modified Lipid A|GlcNI-C2-C12:0-secondary-C12:0(2-OH)|GlcNI-C3|GlcNII-C2prime-C12:0-secondary-C12:0(2-OH)|GlcNII-C3prime-C10:0-secondary-C16:0|no AraN [extracellular] + (R)-3-hydroxydecanoate [periplasm]
   Genes: pagL [PA4661]
   Note: PROTEIN_ASSOCIATION: PagL
PROTEIN_CLASS: 3.1.-.-
SOURCE: Curation
DGR: null
DGR_ERROR: null
KEGG: null
METACYC: null
BIGG: null
IMO1056: null
KEGG_PATHWAY: null
METACYC_PATHWAY: null
MODELSEED_PATHWAY: null
REFERENCES: null

669. Lipid A GlcNII C3-prime palmitoyltransferase (PG, outer leaflet of ourter membrane)
   Phosphatidylglycerol dihexadecanoyl [periplasm] + Pseudomonas aeruginosa LPS common antigen||modified Lipid A|GlcNI-C2-C12:0-secondary-C12:0(2-OH)|GlcNI-C3-C10:0|GlcNII-C2prime-C12:0-secondary-C12:0(2-OH)|GlcNII-C3prime-C10:0|no AraN [extracellular] → 2-Acyl-sn-glycero-3-phosphoglycerol hexadecanoyl [periplasm] + Pseudomonas aeruginosa LPS common antigen||modified Lipid A|GlcNI-C2-C12:0-secondary-C12:0(2-OH)|GlcNI-C3-C10:0|GlcNII-C2prime-C12:0-secondary-C12:0(2-OH)|GlcNII-C3prime-C10:0-secondary-C16:0|no AraN [extracellular]
   Genes: PA1343
   Note: PROTEIN_ASSOCIATION: PagP
PROTEIN_CLASS: 2.3.1.-
SOURCE: Curation
DGR: null
DGR_ERROR: null
KEGG: null
METACYC: null
BIGG: null
IMO1056: null
KEGG_PATHWAY: null
METACYC_PATHWAY: null
MODELSEED_PATHWAY: null
REFERENCES: null

670. Lipid A GlcNII C3-prime palmitoyltransferase (PC, outer leaflet of ourter membrane)
   Pseudomonas aeruginosa LPS common antigen||modified Lipid A|GlcNI-C2-C12:0-secondary-C12:0(2-OH)|GlcNI-C3-C10:0|GlcNII-C2prime-C12:0-secondary-C12:0(2-OH)|GlcNII-C3prime-C10:0|no AraN [extracellular] + 1,2-Dihexadecanoyl-sn-glycero-3-phosphocholine [periplasm] → Pseudomonas aeruginosa LPS common antigen||modified Lipid A|GlcNI-C2-C12:0-secondary-C12:0(2-OH)|GlcNI-C3-C10:0|GlcNII-C2prime-C12:0-secondary-C12:0(2-OH)|GlcNII-C3prime-C10:0-secondary-C16:0|no AraN [extracellular] + 2-Acyl-sn-glycero-3-phosphocholine hexadecanoyl [periplasm]
   Genes: PA1343
   Note: PROTEIN_ASSOCIATION: PagP
PROTEIN_CLASS: 2.3.1.-
SOURCE: Curation
DGR: null
DGR_ERROR: null
KEGG: null
METACYC: null
BIGG: null
IMO1056: null
KEGG_PATHWAY: null
METACYC_PATHWAY: null
MODELSEED_PATHWAY: null
REFERENCES: null

671. Lipid A GlcNII C3-prime palmitoyltransferase (PE, outer leaflet of ourter membrane)
   phosphatidylethanolamine dihexadecanoyl [periplasm] + Pseudomonas aeruginosa LPS common antigen||modified Lipid A|GlcNI-C2-C12:0-secondary-C12:0(2-OH)|GlcNI-C3-C10:0|GlcNII-C2prime-C12:0|GlcNII-C3prime-C10:0|GlcNI-C1-AraN GlcNII-C1prime-AraN [extracellular] → 2-Acyl-sn-glycero-3-phosphoethanolamine (n-C16:0) [periplasm] + Pseudomonas aeruginosa LPS common antigen||modified Lipid A|GlcNI-C2-C12:0-secondary-C12:0(2-OH)|GlcNI-C3-C10:0|GlcNII-C2prime-C12:0|GlcNII-C3prime-C10:0-secondary-C16:0|GlcNI-C1-AraN GlcNII-C1prime-AraN [extracellular]
   Genes: PA1343
   Note: PROTEIN_ASSOCIATION: PagP
PROTEIN_CLASS: 2.3.1.-
SOURCE: Curation
DGR: null
DGR_ERROR: null
KEGG: null
METACYC: null
BIGG: null
IMO1056: null
KEGG_PATHWAY: null
METACYC_PATHWAY: null
MODELSEED_PATHWAY: null
REFERENCES: null

672. Lipid A GlcNI C3 C10:0(3-OH) hydrolysis
   H2O [periplasm] + Pseudomonas aeruginosa LPS common antigen||modified Lipid A|GlcNI-C2-C12:0-secondary-C12:0(2-OH)|GlcNI-C3-C10:0|GlcNII-C2prime-C12:0|GlcNII-C3prime-C10:0-secondary-C16:0|GlcNI-C1-AraN GlcNII-C1prime-AraN [extracellular] → H+ [periplasm] + Pseudomonas aeruginosa LPS common antigen||modified Lipid A|GlcNI-C2-C12:0-secondary-C12:0(2-OH)|GlcNI-C3|GlcNII-C2prime-C12:0|GlcNII-C3prime-C10:0-secondary-C16:0|GlcNI-C1-AraN GlcNII-C1prime-AraN [extracellular] + (R)-3-hydroxydecanoate [periplasm]
   Genes: pagL [PA4661]
   Note: PROTEIN_ASSOCIATION: PagL
PROTEIN_CLASS: 3.1.-.-
SOURCE: Curation
DGR: null
DGR_ERROR: null
KEGG: null
METACYC: null
BIGG: null
IMO1056: null
KEGG_PATHWAY: null
METACYC_PATHWAY: null
MODELSEED_PATHWAY: null
REFERENCES: null

673. Lipid A GlcNII C3-prime palmitoyltransferase (PG, outer leaflet of ourter membrane)
   Phosphatidylglycerol dihexadecanoyl [periplasm] + Pseudomonas aeruginosa LPS common antigen||modified Lipid A|GlcNI-C2-C12:0-secondary-C12:0(2-OH)|GlcNI-C3-C10:0|GlcNII-C2prime-C12:0|GlcNII-C3prime-C10:0|GlcNI-C1-AraN GlcNII-C1prime-AraN [extracellular] → 2-Acyl-sn-glycero-3-phosphoglycerol hexadecanoyl [periplasm] + Pseudomonas aeruginosa LPS common antigen||modified Lipid A|GlcNI-C2-C12:0-secondary-C12:0(2-OH)|GlcNI-C3-C10:0|GlcNII-C2prime-C12:0|GlcNII-C3prime-C10:0-secondary-C16:0|GlcNI-C1-AraN GlcNII-C1prime-AraN [extracellular]
   Genes: PA1343
   Note: PROTEIN_ASSOCIATION: PagP
PROTEIN_CLASS: 2.3.1.-
SOURCE: Curation
DGR: null
DGR_ERROR: null
KEGG: null
METACYC: null
BIGG: null
IMO1056: null
KEGG_PATHWAY: null
METACYC_PATHWAY: null
MODELSEED_PATHWAY: null
REFERENCES: null

674. Lipid A GlcNII C3-prime palmitoyltransferase (PC, outer leaflet of ourter membrane)
   Pseudomonas aeruginosa LPS common antigen||modified Lipid A|GlcNI-C2-C12:0-secondary-C12:0(2-OH)|GlcNI-C3-C10:0|GlcNII-C2prime-C12:0|GlcNII-C3prime-C10:0|GlcNI-C1-AraN GlcNII-C1prime-AraN [extracellular] + 1,2-Dihexadecanoyl-sn-glycero-3-phosphocholine [periplasm] → Pseudomonas aeruginosa LPS common antigen||modified Lipid A|GlcNI-C2-C12:0-secondary-C12:0(2-OH)|GlcNI-C3-C10:0|GlcNII-C2prime-C12:0|GlcNII-C3prime-C10:0-secondary-C16:0|GlcNI-C1-AraN GlcNII-C1prime-AraN [extracellular] + 2-Acyl-sn-glycero-3-phosphocholine hexadecanoyl [periplasm]
   Genes: PA1343
   Note: PROTEIN_ASSOCIATION: PagP
PROTEIN_CLASS: 2.3.1.-
SOURCE: Curation
DGR: null
DGR_ERROR: null
KEGG: null
METACYC: null
BIGG: null
IMO1056: null
KEGG_PATHWAY: null
METACYC_PATHWAY: null
MODELSEED_PATHWAY: null
REFERENCES: null

675. Lipid A GlcNII C3-prime palmitoyltransferase (PE, outer leaflet of ourter membrane)
   phosphatidylethanolamine dihexadecanoyl [periplasm] + Pseudomonas aeruginosa LPS common antigen||modified Lipid A|GlcNI-C2-C12:0-secondary-C12:0(2-OH)|GlcNI-C3-C10:0|GlcNII-C2prime-C12:0-secondary-C12:0|GlcNII-C3prime-C10:0|no AraN [extracellular] → 2-Acyl-sn-glycero-3-phosphoethanolamine (n-C16:0) [periplasm] + Pseudomonas aeruginosa LPS common antigen||modified Lipid A|GlcNI-C2-C12:0-secondary-C12:0(2-OH)|GlcNI-C3-C10:0|GlcNII-C2prime-C12:0-secondary-C12:0|GlcNII-C3prime-C10:0-secondary-C16:0|no AraN [extracellular]
   Genes: PA1343
   Note: PROTEIN_ASSOCIATION: PagP
PROTEIN_CLASS: 2.3.1.-
SOURCE: Curation
DGR: null
DGR_ERROR: null
KEGG: null
METACYC: null
BIGG: null
IMO1056: null
KEGG_PATHWAY: null
METACYC_PATHWAY: null
MODELSEED_PATHWAY: null
REFERENCES: null

676. Lipid A GlcNI C3 C10:0(3-OH) hydrolysis
   H2O [periplasm] + Pseudomonas aeruginosa LPS common antigen||modified Lipid A|GlcNI-C2-C12:0-secondary-C12:0(2-OH)|GlcNI-C3-C10:0|GlcNII-C2prime-C12:0-secondary-C12:0|GlcNII-C3prime-C10:0-secondary-C16:0|no AraN [extracellular] → H+ [periplasm] + Pseudomonas aeruginosa LPS common antigen||modified Lipid A|GlcNI-C2-C12:0-secondary-C12:0(2-OH)|GlcNI-C3|GlcNII-C2prime-C12:0-secondary-C12:0|GlcNII-C3prime-C10:0-secondary-C16:0|no AraN [extracellular] + (R)-3-hydroxydecanoate [periplasm]
   Genes: pagL [PA4661]
   Note: PROTEIN_ASSOCIATION: PagL
PROTEIN_CLASS: 3.1.-.-
SOURCE: Curation
DGR: null
DGR_ERROR: null
KEGG: null
METACYC: null
BIGG: null
IMO1056: null
KEGG_PATHWAY: null
METACYC_PATHWAY: null
MODELSEED_PATHWAY: null
REFERENCES: null

677. Lipid A GlcNII C3-prime palmitoyltransferase (PG, outer leaflet of ourter membrane)
   Phosphatidylglycerol dihexadecanoyl [periplasm] + Pseudomonas aeruginosa LPS common antigen||modified Lipid A|GlcNI-C2-C12:0-secondary-C12:0(2-OH)|GlcNI-C3-C10:0|GlcNII-C2prime-C12:0-secondary-C12:0|GlcNII-C3prime-C10:0|no AraN [extracellular] → 2-Acyl-sn-glycero-3-phosphoglycerol hexadecanoyl [periplasm] + Pseudomonas aeruginosa LPS common antigen||modified Lipid A|GlcNI-C2-C12:0-secondary-C12:0(2-OH)|GlcNI-C3-C10:0|GlcNII-C2prime-C12:0-secondary-C12:0|GlcNII-C3prime-C10:0-secondary-C16:0|no AraN [extracellular]
   Genes: PA1343
   Note: PROTEIN_ASSOCIATION: PagP
PROTEIN_CLASS: 2.3.1.-
SOURCE: Curation
DGR: null
DGR_ERROR: null
KEGG: null
METACYC: null
BIGG: null
IMO1056: null
KEGG_PATHWAY: null
METACYC_PATHWAY: null
MODELSEED_PATHWAY: null
REFERENCES: null

678. Lipid A GlcNII C3-prime palmitoyltransferase (PC, outer leaflet of ourter membrane)
   Pseudomonas aeruginosa LPS common antigen||modified Lipid A|GlcNI-C2-C12:0-secondary-C12:0(2-OH)|GlcNI-C3-C10:0|GlcNII-C2prime-C12:0-secondary-C12:0|GlcNII-C3prime-C10:0|no AraN [extracellular] + 1,2-Dihexadecanoyl-sn-glycero-3-phosphocholine [periplasm] → Pseudomonas aeruginosa LPS common antigen||modified Lipid A|GlcNI-C2-C12:0-secondary-C12:0(2-OH)|GlcNI-C3-C10:0|GlcNII-C2prime-C12:0-secondary-C12:0|GlcNII-C3prime-C10:0-secondary-C16:0|no AraN [extracellular] + 2-Acyl-sn-glycero-3-phosphocholine hexadecanoyl [periplasm]
   Genes: PA1343
   Note: PROTEIN_ASSOCIATION: PagP
PROTEIN_CLASS: 2.3.1.-
SOURCE: Curation
DGR: null
DGR_ERROR: null
KEGG: null
METACYC: null
BIGG: null
IMO1056: null
KEGG_PATHWAY: null
METACYC_PATHWAY: null
MODELSEED_PATHWAY: null
REFERENCES: null

679. Lipid A GlcNII C3-prime palmitoyltransferase (PE, outer leaflet of ourter membrane)
   phosphatidylethanolamine dihexadecanoyl [periplasm] + Pseudomonas aeruginosa LPS common antigen||modified Lipid A|GlcNI-C2-C12:0-secondary-C12:0(2-OH)|GlcNI-C3-C10:0|GlcNII-C2prime-C12:0|GlcNII-C3prime-C10:0|GlcNII-C1prime-AraN [extracellular] → 2-Acyl-sn-glycero-3-phosphoethanolamine (n-C16:0) [periplasm] + Pseudomonas aeruginosa LPS common antigen||modified Lipid A|GlcNI-C2-C12:0-secondary-C12:0(2-OH)|GlcNI-C3-C10:0|GlcNII-C2prime-C12:0|GlcNII-C3prime-C10:0-secondary-C16:0|GlcNII-C1prime-AraN [extracellular]
   Genes: PA1343
   Note: PROTEIN_ASSOCIATION: PagP
PROTEIN_CLASS: 2.3.1.-
SOURCE: Curation
DGR: null
DGR_ERROR: null
KEGG: null
METACYC: null
BIGG: null
IMO1056: null
KEGG_PATHWAY: null
METACYC_PATHWAY: null
MODELSEED_PATHWAY: null
REFERENCES: null

680. Lipid A GlcNI C3 C10:0(3-OH) hydrolysis
   H2O [periplasm] + Pseudomonas aeruginosa LPS common antigen||modified Lipid A|GlcNI-C2-C12:0-secondary-C12:0(2-OH)|GlcNI-C3-C10:0|GlcNII-C2prime-C12:0|GlcNII-C3prime-C10:0-secondary-C16:0|GlcNII-C1prime-AraN [extracellular] → H+ [periplasm] + Pseudomonas aeruginosa LPS common antigen||modified Lipid A|GlcNI-C2-C12:0-secondary-C12:0(2-OH)|GlcNI-C3|GlcNII-C2prime-C12:0|GlcNII-C3prime-C10:0-secondary-C16:0|GlcNII-C1prime-AraN [extracellular] + (R)-3-hydroxydecanoate [periplasm]
   Genes: pagL [PA4661]
   Note: PROTEIN_ASSOCIATION: PagL
PROTEIN_CLASS: 3.1.-.-
SOURCE: Curation
DGR: null
DGR_ERROR: null
KEGG: null
METACYC: null
BIGG: null
IMO1056: null
KEGG_PATHWAY: null
METACYC_PATHWAY: null
MODELSEED_PATHWAY: null
REFERENCES: null

681. Lipid A GlcNII C3-prime palmitoyltransferase (PG, outer leaflet of ourter membrane)
   Phosphatidylglycerol dihexadecanoyl [periplasm] + Pseudomonas aeruginosa LPS common antigen||modified Lipid A|GlcNI-C2-C12:0-secondary-C12:0(2-OH)|GlcNI-C3-C10:0|GlcNII-C2prime-C12:0|GlcNII-C3prime-C10:0|GlcNII-C1prime-AraN [extracellular] → 2-Acyl-sn-glycero-3-phosphoglycerol hexadecanoyl [periplasm] + Pseudomonas aeruginosa LPS common antigen||modified Lipid A|GlcNI-C2-C12:0-secondary-C12:0(2-OH)|GlcNI-C3-C10:0|GlcNII-C2prime-C12:0|GlcNII-C3prime-C10:0-secondary-C16:0|GlcNII-C1prime-AraN [extracellular]
   Genes: PA1343
   Note: PROTEIN_ASSOCIATION: PagP
PROTEIN_CLASS: 2.3.1.-
SOURCE: Curation
DGR: null
DGR_ERROR: null
KEGG: null
METACYC: null
BIGG: null
IMO1056: null
KEGG_PATHWAY: null
METACYC_PATHWAY: null
MODELSEED_PATHWAY: null
REFERENCES: null

682. Lipid A GlcNII C3-prime palmitoyltransferase (PC, outer leaflet of ourter membrane)
   Pseudomonas aeruginosa LPS common antigen||modified Lipid A|GlcNI-C2-C12:0-secondary-C12:0(2-OH)|GlcNI-C3-C10:0|GlcNII-C2prime-C12:0|GlcNII-C3prime-C10:0|GlcNII-C1prime-AraN [extracellular] + 1,2-Dihexadecanoyl-sn-glycero-3-phosphocholine [periplasm] → Pseudomonas aeruginosa LPS common antigen||modified Lipid A|GlcNI-C2-C12:0-secondary-C12:0(2-OH)|GlcNI-C3-C10:0|GlcNII-C2prime-C12:0|GlcNII-C3prime-C10:0-secondary-C16:0|GlcNII-C1prime-AraN [extracellular] + 2-Acyl-sn-glycero-3-phosphocholine hexadecanoyl [periplasm]
   Genes: PA1343
   Note: PROTEIN_ASSOCIATION: PagP
PROTEIN_CLASS: 2.3.1.-
SOURCE: Curation
DGR: null
DGR_ERROR: null
KEGG: null
METACYC: null
BIGG: null
IMO1056: null
KEGG_PATHWAY: null
METACYC_PATHWAY: null
MODELSEED_PATHWAY: null
REFERENCES: null

683. Lipid A GlcNII C3-prime palmitoyltransferase (PE, outer leaflet of ourter membrane)
   phosphatidylethanolamine dihexadecanoyl [periplasm] + Pseudomonas aeruginosa LPS common antigen||modified Lipid A|GlcNI-C2-C12:0|GlcNI-C3-C10:0|GlcNII-C2prime-C12:0-secondary-C12:0(2-OH)|GlcNII-C3prime-C10:0|GlcNII-C1prime-AraN [extracellular] → 2-Acyl-sn-glycero-3-phosphoethanolamine (n-C16:0) [periplasm] + Pseudomonas aeruginosa LPS common antigen||modified Lipid A|GlcNI-C2-C12:0|GlcNI-C3-C10:0|GlcNII-C2prime-C12:0-secondary-C12:0(2-OH)|GlcNII-C3prime-C10:0-secondary-C16:0|GlcNII-C1prime-AraN [extracellular]
   Genes: PA1343
   Note: PROTEIN_ASSOCIATION: PagP
PROTEIN_CLASS: 2.3.1.-
SOURCE: Curation
DGR: null
DGR_ERROR: null
KEGG: null
METACYC: null
BIGG: null
IMO1056: null
KEGG_PATHWAY: null
METACYC_PATHWAY: null
MODELSEED_PATHWAY: null
REFERENCES: null

684. Lipid A GlcNI C3 C10:0(3-OH) hydrolysis
   H2O [periplasm] + Pseudomonas aeruginosa LPS common antigen||modified Lipid A|GlcNI-C2-C12:0|GlcNI-C3-C10:0|GlcNII-C2prime-C12:0-secondary-C12:0(2-OH)|GlcNII-C3prime-C10:0-secondary-C16:0|GlcNII-C1prime-AraN [extracellular] → H+ [periplasm] + Pseudomonas aeruginosa LPS common antigen||modified Lipid A|GlcNI-C2-C12:0|GlcNI-C3|GlcNII-C2prime-C12:0-secondary-C12:0(2-OH)|GlcNII-C3prime-C10:0-secondary-C16:0|GlcNII-C1prime-AraN [extracellular] + (R)-3-hydroxydecanoate [periplasm]
   Genes: pagL [PA4661]
   Note: PROTEIN_ASSOCIATION: PagL
PROTEIN_CLASS: 3.1.-.-
SOURCE: Curation
DGR: null
DGR_ERROR: null
KEGG: null
METACYC: null
BIGG: null
IMO1056: null
KEGG_PATHWAY: null
METACYC_PATHWAY: null
MODELSEED_PATHWAY: null
REFERENCES: null

685. Lipid A GlcNII C3-prime palmitoyltransferase (PG, outer leaflet of ourter membrane)
   Phosphatidylglycerol dihexadecanoyl [periplasm] + Pseudomonas aeruginosa LPS common antigen||modified Lipid A|GlcNI-C2-C12:0|GlcNI-C3-C10:0|GlcNII-C2prime-C12:0-secondary-C12:0(2-OH)|GlcNII-C3prime-C10:0|GlcNII-C1prime-AraN [extracellular] → 2-Acyl-sn-glycero-3-phosphoglycerol hexadecanoyl [periplasm] + Pseudomonas aeruginosa LPS common antigen||modified Lipid A|GlcNI-C2-C12:0|GlcNI-C3-C10:0|GlcNII-C2prime-C12:0-secondary-C12:0(2-OH)|GlcNII-C3prime-C10:0-secondary-C16:0|GlcNII-C1prime-AraN [extracellular]
   Genes: PA1343
   Note: PROTEIN_ASSOCIATION: PagP
PROTEIN_CLASS: 2.3.1.-
SOURCE: Curation
DGR: null
DGR_ERROR: null
KEGG: null
METACYC: null
BIGG: null
IMO1056: null
KEGG_PATHWAY: null
METACYC_PATHWAY: null
MODELSEED_PATHWAY: null
REFERENCES: null

686. Lipid A GlcNII C3-prime palmitoyltransferase (PC, outer leaflet of ourter membrane)
   Pseudomonas aeruginosa LPS common antigen||modified Lipid A|GlcNI-C2-C12:0|GlcNI-C3-C10:0|GlcNII-C2prime-C12:0-secondary-C12:0(2-OH)|GlcNII-C3prime-C10:0|GlcNII-C1prime-AraN [extracellular] + 1,2-Dihexadecanoyl-sn-glycero-3-phosphocholine [periplasm] → Pseudomonas aeruginosa LPS common antigen||modified Lipid A|GlcNI-C2-C12:0|GlcNI-C3-C10:0|GlcNII-C2prime-C12:0-secondary-C12:0(2-OH)|GlcNII-C3prime-C10:0-secondary-C16:0|GlcNII-C1prime-AraN [extracellular] + 2-Acyl-sn-glycero-3-phosphocholine hexadecanoyl [periplasm]
   Genes: PA1343
   Note: PROTEIN_ASSOCIATION: PagP
PROTEIN_CLASS: 2.3.1.-
SOURCE: Curation
DGR: null
DGR_ERROR: null
KEGG: null
METACYC: null
BIGG: null
IMO1056: null
KEGG_PATHWAY: null
METACYC_PATHWAY: null
MODELSEED_PATHWAY: null
REFERENCES: null

687. Lipid A GlcNII C3-prime palmitoyltransferase (PE, outer leaflet of ourter membrane)
   phosphatidylethanolamine dihexadecanoyl [periplasm] + Pseudomonas aeruginosa LPS common antigen||modified Lipid A|GlcNI-C2-C12:0|GlcNI-C3-C10:0|GlcNII-C2prime-C12:0-secondary-C12:0|GlcNII-C3prime-C10:0|GlcNI-C1-AraN [extracellular] → 2-Acyl-sn-glycero-3-phosphoethanolamine (n-C16:0) [periplasm] + Pseudomonas aeruginosa LPS common antigen||modified Lipid A|GlcNI-C2-C12:0|GlcNI-C3-C10:0|GlcNII-C2prime-C12:0-secondary-C12:0|GlcNII-C3prime-C10:0-secondary-C16:0|GlcNI-C1-AraN [extracellular]
   Genes: PA1343
   Note: PROTEIN_ASSOCIATION: PagP
PROTEIN_CLASS: 2.3.1.-
SOURCE: Curation
DGR: null
DGR_ERROR: null
KEGG: null
METACYC: null
BIGG: null
IMO1056: null
KEGG_PATHWAY: null
METACYC_PATHWAY: null
MODELSEED_PATHWAY: null
REFERENCES: null

688. Lipid A GlcNI C3 C10:0(3-OH) hydrolysis
   H2O [periplasm] + Pseudomonas aeruginosa LPS common antigen||modified Lipid A|GlcNI-C2-C12:0|GlcNI-C3-C10:0|GlcNII-C2prime-C12:0-secondary-C12:0|GlcNII-C3prime-C10:0-secondary-C16:0|GlcNI-C1-AraN [extracellular] → H+ [periplasm] + Pseudomonas aeruginosa LPS common antigen||modified Lipid A|GlcNI-C2-C12:0|GlcNI-C3|GlcNII-C2prime-C12:0-secondary-C12:0|GlcNII-C3prime-C10:0-secondary-C16:0|GlcNI-C1-AraN [extracellular] + (R)-3-hydroxydecanoate [periplasm]
   Genes: pagL [PA4661]
   Note: PROTEIN_ASSOCIATION: PagL
PROTEIN_CLASS: 3.1.-.-
SOURCE: Curation
DGR: null
DGR_ERROR: null
KEGG: null
METACYC: null
BIGG: null
IMO1056: null
KEGG_PATHWAY: null
METACYC_PATHWAY: null
MODELSEED_PATHWAY: null
REFERENCES: null

689. Lipid A GlcNII C3-prime palmitoyltransferase (PG, outer leaflet of ourter membrane)
   Phosphatidylglycerol dihexadecanoyl [periplasm] + Pseudomonas aeruginosa LPS common antigen||modified Lipid A|GlcNI-C2-C12:0|GlcNI-C3-C10:0|GlcNII-C2prime-C12:0-secondary-C12:0|GlcNII-C3prime-C10:0|GlcNI-C1-AraN [extracellular] → 2-Acyl-sn-glycero-3-phosphoglycerol hexadecanoyl [periplasm] + Pseudomonas aeruginosa LPS common antigen||modified Lipid A|GlcNI-C2-C12:0|GlcNI-C3-C10:0|GlcNII-C2prime-C12:0-secondary-C12:0|GlcNII-C3prime-C10:0-secondary-C16:0|GlcNI-C1-AraN [extracellular]
   Genes: PA1343
   Note: PROTEIN_ASSOCIATION: PagP
PROTEIN_CLASS: 2.3.1.-
SOURCE: Curation
DGR: null
DGR_ERROR: null
KEGG: null
METACYC: null
BIGG: null
IMO1056: null
KEGG_PATHWAY: null
METACYC_PATHWAY: null
MODELSEED_PATHWAY: null
REFERENCES: null

690. Lipid A GlcNII C3-prime palmitoyltransferase (PC, outer leaflet of ourter membrane)
   Pseudomonas aeruginosa LPS common antigen||modified Lipid A|GlcNI-C2-C12:0|GlcNI-C3-C10:0|GlcNII-C2prime-C12:0-secondary-C12:0|GlcNII-C3prime-C10:0|GlcNI-C1-AraN [extracellular] + 1,2-Dihexadecanoyl-sn-glycero-3-phosphocholine [periplasm] → Pseudomonas aeruginosa LPS common antigen||modified Lipid A|GlcNI-C2-C12:0|GlcNI-C3-C10:0|GlcNII-C2prime-C12:0-secondary-C12:0|GlcNII-C3prime-C10:0-secondary-C16:0|GlcNI-C1-AraN [extracellular] + 2-Acyl-sn-glycero-3-phosphocholine hexadecanoyl [periplasm]
   Genes: PA1343
   Note: PROTEIN_ASSOCIATION: PagP
PROTEIN_CLASS: 2.3.1.-
SOURCE: Curation
DGR: null
DGR_ERROR: null
KEGG: null
METACYC: null
BIGG: null
IMO1056: null
KEGG_PATHWAY: null
METACYC_PATHWAY: null
MODELSEED_PATHWAY: null
REFERENCES: null

691. Lipid A GlcNII C3-prime palmitoyltransferase (PE, outer leaflet of ourter membrane)
   phosphatidylethanolamine dihexadecanoyl [periplasm] + Pseudomonas aeruginosa LPS common antigen||modified Lipid A|GlcNI-C2-C12:0-secondary-C12:0(2-OH)|GlcNI-C3-C10:0|GlcNII-C2prime-C12:0-secondary-C12:0(2-OH)|GlcNII-C3prime-C10:0|GlcNI-C1-AraN [extracellular] → 2-Acyl-sn-glycero-3-phosphoethanolamine (n-C16:0) [periplasm] + Pseudomonas aeruginosa LPS common antigen||modified Lipid A|GlcNI-C2-C12:0-secondary-C12:0(2-OH)|GlcNI-C3-C10:0|GlcNII-C2prime-C12:0-secondary-C12:0(2-OH)|GlcNII-C3prime-C10:0-secondary-C16:0|GlcNI-C1-AraN [extracellular]
   Genes: PA1343
   Note: PROTEIN_ASSOCIATION: PagP
PROTEIN_CLASS: 2.3.1.-
SOURCE: Curation
DGR: null
DGR_ERROR: null
KEGG: null
METACYC: null
BIGG: null
IMO1056: null
KEGG_PATHWAY: null
METACYC_PATHWAY: null
MODELSEED_PATHWAY: null
REFERENCES: null

692. Lipid A GlcNI C3 C10:0(3-OH) hydrolysis
   H2O [periplasm] + Pseudomonas aeruginosa LPS common antigen||modified Lipid A|GlcNI-C2-C12:0-secondary-C12:0(2-OH)|GlcNI-C3-C10:0|GlcNII-C2prime-C12:0-secondary-C12:0(2-OH)|GlcNII-C3prime-C10:0-secondary-C16:0|GlcNI-C1-AraN [extracellular] → H+ [periplasm] + Pseudomonas aeruginosa LPS common antigen||modified Lipid A|GlcNI-C2-C12:0-secondary-C12:0(2-OH)|GlcNI-C3|GlcNII-C2prime-C12:0-secondary-C12:0(2-OH)|GlcNII-C3prime-C10:0-secondary-C16:0|GlcNI-C1-AraN [extracellular] + (R)-3-hydroxydecanoate [periplasm]
   Genes: pagL [PA4661]
   Note: PROTEIN_ASSOCIATION: PagL
PROTEIN_CLASS: 3.1.-.-
SOURCE: Curation
DGR: null
DGR_ERROR: null
KEGG: null
METACYC: null
BIGG: null
IMO1056: null
KEGG_PATHWAY: null
METACYC_PATHWAY: null
MODELSEED_PATHWAY: null
REFERENCES: null

693. Lipid A GlcNII C3-prime palmitoyltransferase (PG, outer leaflet of ourter membrane)
   Phosphatidylglycerol dihexadecanoyl [periplasm] + Pseudomonas aeruginosa LPS common antigen||modified Lipid A|GlcNI-C2-C12:0-secondary-C12:0(2-OH)|GlcNI-C3-C10:0|GlcNII-C2prime-C12:0-secondary-C12:0(2-OH)|GlcNII-C3prime-C10:0|GlcNI-C1-AraN [extracellular] → 2-Acyl-sn-glycero-3-phosphoglycerol hexadecanoyl [periplasm] + Pseudomonas aeruginosa LPS common antigen||modified Lipid A|GlcNI-C2-C12:0-secondary-C12:0(2-OH)|GlcNI-C3-C10:0|GlcNII-C2prime-C12:0-secondary-C12:0(2-OH)|GlcNII-C3prime-C10:0-secondary-C16:0|GlcNI-C1-AraN [extracellular]
   Genes: PA1343
   Note: PROTEIN_ASSOCIATION: PagP
PROTEIN_CLASS: 2.3.1.-
SOURCE: Curation
DGR: null
DGR_ERROR: null
KEGG: null
METACYC: null
BIGG: null
IMO1056: null
KEGG_PATHWAY: null
METACYC_PATHWAY: null
MODELSEED_PATHWAY: null
REFERENCES: null

694. Lipid A GlcNII C3-prime palmitoyltransferase (PC, outer leaflet of ourter membrane)
   Pseudomonas aeruginosa LPS common antigen||modified Lipid A|GlcNI-C2-C12:0-secondary-C12:0(2-OH)|GlcNI-C3-C10:0|GlcNII-C2prime-C12:0-secondary-C12:0(2-OH)|GlcNII-C3prime-C10:0|GlcNI-C1-AraN [extracellular] + 1,2-Dihexadecanoyl-sn-glycero-3-phosphocholine [periplasm] → Pseudomonas aeruginosa LPS common antigen||modified Lipid A|GlcNI-C2-C12:0-secondary-C12:0(2-OH)|GlcNI-C3-C10:0|GlcNII-C2prime-C12:0-secondary-C12:0(2-OH)|GlcNII-C3prime-C10:0-secondary-C16:0|GlcNI-C1-AraN [extracellular] + 2-Acyl-sn-glycero-3-phosphocholine hexadecanoyl [periplasm]
   Genes: PA1343
   Note: PROTEIN_ASSOCIATION: PagP
PROTEIN_CLASS: 2.3.1.-
SOURCE: Curation
DGR: null
DGR_ERROR: null
KEGG: null
METACYC: null
BIGG: null
IMO1056: null
KEGG_PATHWAY: null
METACYC_PATHWAY: null
MODELSEED_PATHWAY: null
REFERENCES: null

695. Lipid A GlcNII C3-prime palmitoyltransferase (PE, outer leaflet of ourter membrane)
   phosphatidylethanolamine dihexadecanoyl [periplasm] + Pseudomonas aeruginosa LPS common antigen||modified Lipid A|GlcNI-C2-C12:0-secondary-C12:0|GlcNI-C3-C10:0|GlcNII-C2prime-C12:0-secondary-C12:0(2-OH)|GlcNII-C3prime-C10:0|no AraN [extracellular] → 2-Acyl-sn-glycero-3-phosphoethanolamine (n-C16:0) [periplasm] + Pseudomonas aeruginosa LPS common antigen||modified Lipid A|GlcNI-C2-C12:0-secondary-C12:0|GlcNI-C3-C10:0|GlcNII-C2prime-C12:0-secondary-C12:0(2-OH)|GlcNII-C3prime-C10:0-secondary-C16:0|no AraN [extracellular]
   Genes: PA1343
   Note: PROTEIN_ASSOCIATION: PagP
PROTEIN_CLASS: 2.3.1.-
SOURCE: Curation
DGR: null
DGR_ERROR: null
KEGG: null
METACYC: null
BIGG: null
IMO1056: null
KEGG_PATHWAY: null
METACYC_PATHWAY: null
MODELSEED_PATHWAY: null
REFERENCES: null

696. Lipid A GlcNI C3 C10:0(3-OH) hydrolysis
   H2O [periplasm] + Pseudomonas aeruginosa LPS common antigen||modified Lipid A|GlcNI-C2-C12:0-secondary-C12:0|GlcNI-C3-C10:0|GlcNII-C2prime-C12:0-secondary-C12:0(2-OH)|GlcNII-C3prime-C10:0-secondary-C16:0|no AraN [extracellular] → H+ [periplasm] + Pseudomonas aeruginosa LPS common antigen||modified Lipid A|GlcNI-C2-C12:0-secondary-C12:0|GlcNI-C3|GlcNII-C2prime-C12:0-secondary-C12:0(2-OH)|GlcNII-C3prime-C10:0-secondary-C16:0|no AraN [extracellular] + (R)-3-hydroxydecanoate [periplasm]
   Genes: pagL [PA4661]
   Note: PROTEIN_ASSOCIATION: PagL
PROTEIN_CLASS: 3.1.-.-
SOURCE: Curation
DGR: null
DGR_ERROR: null
KEGG: null
METACYC: null
BIGG: null
IMO1056: null
KEGG_PATHWAY: null
METACYC_PATHWAY: null
MODELSEED_PATHWAY: null
REFERENCES: null

697. Lipid A GlcNII C3-prime palmitoyltransferase (PG, outer leaflet of ourter membrane)
   Phosphatidylglycerol dihexadecanoyl [periplasm] + Pseudomonas aeruginosa LPS common antigen||modified Lipid A|GlcNI-C2-C12:0-secondary-C12:0|GlcNI-C3-C10:0|GlcNII-C2prime-C12:0-secondary-C12:0(2-OH)|GlcNII-C3prime-C10:0|no AraN [extracellular] → 2-Acyl-sn-glycero-3-phosphoglycerol hexadecanoyl [periplasm] + Pseudomonas aeruginosa LPS common antigen||modified Lipid A|GlcNI-C2-C12:0-secondary-C12:0|GlcNI-C3-C10:0|GlcNII-C2prime-C12:0-secondary-C12:0(2-OH)|GlcNII-C3prime-C10:0-secondary-C16:0|no AraN [extracellular]
   Genes: PA1343
   Note: PROTEIN_ASSOCIATION: PagP
PROTEIN_CLASS: 2.3.1.-
SOURCE: Curation
DGR: null
DGR_ERROR: null
KEGG: null
METACYC: null
BIGG: null
IMO1056: null
KEGG_PATHWAY: null
METACYC_PATHWAY: null
MODELSEED_PATHWAY: null
REFERENCES: null

698. Lipid A GlcNII C3-prime palmitoyltransferase (PC, outer leaflet of ourter membrane)
   Pseudomonas aeruginosa LPS common antigen||modified Lipid A|GlcNI-C2-C12:0-secondary-C12:0|GlcNI-C3-C10:0|GlcNII-C2prime-C12:0-secondary-C12:0(2-OH)|GlcNII-C3prime-C10:0|no AraN [extracellular] + 1,2-Dihexadecanoyl-sn-glycero-3-phosphocholine [periplasm] → Pseudomonas aeruginosa LPS common antigen||modified Lipid A|GlcNI-C2-C12:0-secondary-C12:0|GlcNI-C3-C10:0|GlcNII-C2prime-C12:0-secondary-C12:0(2-OH)|GlcNII-C3prime-C10:0-secondary-C16:0|no AraN [extracellular] + 2-Acyl-sn-glycero-3-phosphocholine hexadecanoyl [periplasm]
   Genes: PA1343
   Note: PROTEIN_ASSOCIATION: PagP
PROTEIN_CLASS: 2.3.1.-
SOURCE: Curation
DGR: null
DGR_ERROR: null
KEGG: null
METACYC: null
BIGG: null
IMO1056: null
KEGG_PATHWAY: null
METACYC_PATHWAY: null
MODELSEED_PATHWAY: null
REFERENCES: null

699. Lipid A GlcNII C3-prime palmitoyltransferase (PE, outer leaflet of ourter membrane)
   phosphatidylethanolamine dihexadecanoyl [periplasm] + Pseudomonas aeruginosa LPS common antigen||modified Lipid A|GlcNI-C2-C12:0-secondary-C12:0(2-OH)|GlcNI-C3-C10:0|GlcNII-C2prime-C12:0|GlcNII-C3prime-C10:0|no AraN [extracellular] → 2-Acyl-sn-glycero-3-phosphoethanolamine (n-C16:0) [periplasm] + Pseudomonas aeruginosa LPS common antigen||modified Lipid A|GlcNI-C2-C12:0-secondary-C12:0(2-OH)|GlcNI-C3-C10:0|GlcNII-C2prime-C12:0|GlcNII-C3prime-C10:0-secondary-C16:0|no AraN [extracellular]
   Genes: PA1343
   Note: PROTEIN_ASSOCIATION: PagP
PROTEIN_CLASS: 2.3.1.-
SOURCE: Curation
DGR: null
DGR_ERROR: null
KEGG: null
METACYC: null
BIGG: null
IMO1056: null
KEGG_PATHWAY: null
METACYC_PATHWAY: null
MODELSEED_PATHWAY: null
REFERENCES: null

700. Lipid A GlcNI C3 C10:0(3-OH) hydrolysis
   H2O [periplasm] + Pseudomonas aeruginosa LPS common antigen||modified Lipid A|GlcNI-C2-C12:0-secondary-C12:0(2-OH)|GlcNI-C3-C10:0|GlcNII-C2prime-C12:0|GlcNII-C3prime-C10:0-secondary-C16:0|no AraN [extracellular] → H+ [periplasm] + Pseudomonas aeruginosa LPS common antigen||modified Lipid A|GlcNI-C2-C12:0-secondary-C12:0(2-OH)|GlcNI-C3|GlcNII-C2prime-C12:0|GlcNII-C3prime-C10:0-secondary-C16:0|no AraN [extracellular] + (R)-3-hydroxydecanoate [periplasm]
   Genes: pagL [PA4661]
   Note: PROTEIN_ASSOCIATION: PagL
PROTEIN_CLASS: 3.1.-.-
SOURCE: Curation
DGR: null
DGR_ERROR: null
KEGG: null
METACYC: null
BIGG: null
IMO1056: null
KEGG_PATHWAY: null
METACYC_PATHWAY: null
MODELSEED_PATHWAY: null
REFERENCES: null

701. Lipid A GlcNII C3-prime palmitoyltransferase (PG, outer leaflet of ourter membrane)
   Phosphatidylglycerol dihexadecanoyl [periplasm] + Pseudomonas aeruginosa LPS common antigen||modified Lipid A|GlcNI-C2-C12:0-secondary-C12:0(2-OH)|GlcNI-C3-C10:0|GlcNII-C2prime-C12:0|GlcNII-C3prime-C10:0|no AraN [extracellular] → 2-Acyl-sn-glycero-3-phosphoglycerol hexadecanoyl [periplasm] + Pseudomonas aeruginosa LPS common antigen||modified Lipid A|GlcNI-C2-C12:0-secondary-C12:0(2-OH)|GlcNI-C3-C10:0|GlcNII-C2prime-C12:0|GlcNII-C3prime-C10:0-secondary-C16:0|no AraN [extracellular]
   Genes: PA1343
   Note: PROTEIN_ASSOCIATION: PagP
PROTEIN_CLASS: 2.3.1.-
SOURCE: Curation
DGR: null
DGR_ERROR: null
KEGG: null
METACYC: null
BIGG: null
IMO1056: null
KEGG_PATHWAY: null
METACYC_PATHWAY: null
MODELSEED_PATHWAY: null
REFERENCES: null

702. Lipid A GlcNII C3-prime palmitoyltransferase (PC, outer leaflet of ourter membrane)
   Pseudomonas aeruginosa LPS common antigen||modified Lipid A|GlcNI-C2-C12:0-secondary-C12:0(2-OH)|GlcNI-C3-C10:0|GlcNII-C2prime-C12:0|GlcNII-C3prime-C10:0|no AraN [extracellular] + 1,2-Dihexadecanoyl-sn-glycero-3-phosphocholine [periplasm] → Pseudomonas aeruginosa LPS common antigen||modified Lipid A|GlcNI-C2-C12:0-secondary-C12:0(2-OH)|GlcNI-C3-C10:0|GlcNII-C2prime-C12:0|GlcNII-C3prime-C10:0-secondary-C16:0|no AraN [extracellular] + 2-Acyl-sn-glycero-3-phosphocholine hexadecanoyl [periplasm]
   Genes: PA1343
   Note: PROTEIN_ASSOCIATION: PagP
PROTEIN_CLASS: 2.3.1.-
SOURCE: Curation
DGR: null
DGR_ERROR: null
KEGG: null
METACYC: null
BIGG: null
IMO1056: null
KEGG_PATHWAY: null
METACYC_PATHWAY: null
MODELSEED_PATHWAY: null
REFERENCES: null

703. Lipid A GlcNII C3-prime palmitoyltransferase (PE, outer leaflet of ourter membrane)
   phosphatidylethanolamine dihexadecanoyl [periplasm] + Pseudomonas aeruginosa LPS common antigen||modified Lipid A|GlcNI-C2-C12:0-secondary-C12:0|GlcNI-C3-C10:0|GlcNII-C2prime-C12:0-secondary-C12:0(2-OH)|GlcNII-C3prime-C10:0|GlcNII-C1prime-AraN [extracellular] → 2-Acyl-sn-glycero-3-phosphoethanolamine (n-C16:0) [periplasm] + Pseudomonas aeruginosa LPS common antigen||modified Lipid A|GlcNI-C2-C12:0-secondary-C12:0|GlcNI-C3-C10:0|GlcNII-C2prime-C12:0-secondary-C12:0(2-OH)|GlcNII-C3prime-C10:0-secondary-C16:0|GlcNII-C1prime-AraN [extracellular]
   Genes: PA1343
   Note: PROTEIN_ASSOCIATION: PagP
PROTEIN_CLASS: 2.3.1.-
SOURCE: Curation
DGR: null
DGR_ERROR: null
KEGG: null
METACYC: null
BIGG: null
IMO1056: null
KEGG_PATHWAY: null
METACYC_PATHWAY: null
MODELSEED_PATHWAY: null
REFERENCES: null

704. Lipid A GlcNI C3 C10:0(3-OH) hydrolysis
   H2O [periplasm] + Pseudomonas aeruginosa LPS common antigen||modified Lipid A|GlcNI-C2-C12:0-secondary-C12:0|GlcNI-C3-C10:0|GlcNII-C2prime-C12:0-secondary-C12:0(2-OH)|GlcNII-C3prime-C10:0-secondary-C16:0|GlcNII-C1prime-AraN [extracellular] → H+ [periplasm] + Pseudomonas aeruginosa LPS common antigen||modified Lipid A|GlcNI-C2-C12:0-secondary-C12:0|GlcNI-C3|GlcNII-C2prime-C12:0-secondary-C12:0(2-OH)|GlcNII-C3prime-C10:0-secondary-C16:0|GlcNII-C1prime-AraN [extracellular] + (R)-3-hydroxydecanoate [periplasm]
   Genes: pagL [PA4661]
   Note: PROTEIN_ASSOCIATION: PagL
PROTEIN_CLASS: 3.1.-.-
SOURCE: Curation
DGR: null
DGR_ERROR: null
KEGG: null
METACYC: null
BIGG: null
IMO1056: null
KEGG_PATHWAY: null
METACYC_PATHWAY: null
MODELSEED_PATHWAY: null
REFERENCES: null

705. Lipid A GlcNII C3-prime palmitoyltransferase (PG, outer leaflet of ourter membrane)
   Phosphatidylglycerol dihexadecanoyl [periplasm] + Pseudomonas aeruginosa LPS common antigen||modified Lipid A|GlcNI-C2-C12:0-secondary-C12:0|GlcNI-C3-C10:0|GlcNII-C2prime-C12:0-secondary-C12:0(2-OH)|GlcNII-C3prime-C10:0|GlcNII-C1prime-AraN [extracellular] → 2-Acyl-sn-glycero-3-phosphoglycerol hexadecanoyl [periplasm] + Pseudomonas aeruginosa LPS common antigen||modified Lipid A|GlcNI-C2-C12:0-secondary-C12:0|GlcNI-C3-C10:0|GlcNII-C2prime-C12:0-secondary-C12:0(2-OH)|GlcNII-C3prime-C10:0-secondary-C16:0|GlcNII-C1prime-AraN [extracellular]
   Genes: PA1343
   Note: PROTEIN_ASSOCIATION: PagP
PROTEIN_CLASS: 2.3.1.-
SOURCE: Curation
DGR: null
DGR_ERROR: null
KEGG: null
METACYC: null
BIGG: null
IMO1056: null
KEGG_PATHWAY: null
METACYC_PATHWAY: null
MODELSEED_PATHWAY: null
REFERENCES: null

Subsystem: Lipopolysaccharide biosynthesis